Butanoate metabolism in Nocardia farcinica (strain IFM 10152)
Subsystem of Path2Models BMID000000141699, a genome-scale metabolic model of Nocardia farcinica (strain IFM 10152). It holds 26 reactions and 79 genes.
The model assigns no subsystems; reactions are grouped by the KEGG pathway of their KEGG reaction, so a group may be only a fragment of its pathway. Arrows are two-way because the pipeline did not curate directions.

reaction | equation | compartment | EC | gene rule | PMID
MNXR54960_i: Butanoyl-CoA:oxygen 2-oxidoreductase | H(+) + crotonoyl-CoA(4-) + FADH2 <-> H(+) + butanoyl-CoA + FAD | intracellular | 1.3.3.6, 1.3.8.1, 1.3.8.7, 1.3.99.-, 1.3.99.2, 1.3.99.3 | NFA_RS12260 or NFA_RS10940 or NFA_RS11395 or NFA_RS12520 or NFA_RS12800 or NFA_RS12830 or NFA_RS16880 or NFA_RS17000 or NFA_RS17695 or NFA_RS19100 or NFA_RS20240 or NFA_RS02235 or NFA_RS22275 or NFA_RS26455 or NFA_RS12420 | -
MNXR410_i: Butanoyl-CoA:(acceptor) 2,3-oxidoreductase | H(+) + NADH(2-) + crotonoyl-CoA(4-) <-> butanoyl-CoA + NAD(+) | intracellular | 1.3.1.44, 1.3.8.1, 1.3.99.2 | NFA_RS12260 or NFA_RS10940 or NFA_RS11395 or NFA_RS12420 or NFA_RS12520 or NFA_RS12800 or NFA_RS12830 or NFA_RS16880 or NFA_RS17000 or NFA_RS17695 or NFA_RS19100 or NFA_RS20240 or NFA_RS02235 or NFA_RS22275 or NFA_RS26455 | -
MNXR5687_i: butanal:NAD+ oxidoreductase (CoA-acylating) | H(+) + NADH(2-) + butanoyl-CoA <-> butanal + CoA + NAD(+) | intracellular | 1.2.1.10, 1.2.1.57 | NFA_RS16570 or NFA_RS02355 | -
MNXR15352_i: R03544 | H(+) + NADH(2-) + butanal <-> butan-1-ol + NAD(+) | intracellular | 1.1.1.- | NFA_RS11385 or NFA_RS15355 | -
MNXR5472_i: R03545 | H(+) + butanal + NADPH <-> butan-1-ol + NADP(+) | intracellular | 1.1.1.- | NFA_RS11385 or NFA_RS15355 | -
MNXR4910_i: Succinate-semialdehyde:NADP+ oxidoreductase | 2 H(+) + succinate(2-) + NADPH <-> 4-oxobutanoate + H2O + NADP(+) | intracellular | 1.2.1.16, 1.2.1.79 | NFA_RS13420 or NFA_RS13870 or NFA_RS17155 or NFA_RS22370 or NFA_RS23130 or NFA_RS24785 | -
MNXR5688_i: (S)-3-Hydroxybutanoyl-CoA:NADP+ oxidoreductase | H(+) + acetoacetyl-CoA(4-) + NADPH <-> (S)-3-hydroxybutanoyl-CoA(4-) + NADP(+) | intracellular | 1.1.1.157, 1.1.1.35 | NFA_RS10305 or NFA_RS10850 or NFA_RS19175 or NFA_RS25935 or NFA_RS01470 | -
MNXR2899_i: (S)-3-Hydroxybutanoyl-CoA:NAD+ oxidoreductase | H(+) + NADH(2-) + acetoacetyl-CoA(4-) <-> (S)-3-hydroxybutanoyl-CoA(4-) + NAD(+) | intracellular | 1.1.1.157, 1.1.1.211, 1.1.1.35 | NFA_RS01470 or NFA_RS10305 or NFA_RS10850 or NFA_RS19175 or NFA_RS25935 | -
MNXR1863_i: (S)-3-Hydroxybutanoyl-CoA hydro-lyase | H2O + crotonoyl-CoA(4-) <-> (S)-3-hydroxybutanoyl-CoA(4-) | intracellular | 4.2.1.-, 4.2.1.116, 4.2.1.17, 4.2.1.55 | NFA_RS05265 or NFA_RS05275 or NFA_RS01470 or NFA_RS16160 or NFA_RS16870 or NFA_RS01945 or NFA_RS21305 or NFA_RS02435 or NFA_RS24855 or NFA_RS02595 or NFA_RS02685 or NFA_RS26435 or NFA_RS27035 or NFA_RS03425 | -
MNXR6494_i: (S)-3-Hydroxybutanoyl-CoA 3-epimerase | (R)-3-hydroxybutanoyl-CoA(4-) <-> (S)-3-hydroxybutanoyl-CoA(4-) | intracellular | 5.1.2.3 | NFA_RS01470 | -
MNXR943_i: (R)-3-Hydroxybutanoate:NAD+ oxidoreductase | (R)-3-hydroxybutanoate + NAD(+) <-> H(+) + NADH(2-) + acetoacetate | intracellular | 1.1.1.30 | NFA_RS14335 | -
MNXR2984_i: (S)-3-hydroxy-3-methylglutaryl-CoA acetoacetate-lyase (acetyl-CoA-forming) | acetoacetate + acetyl-CoA(4-) <-> (3S)-3-hydroxy-3-methylglutaryl-CoA(5-) | intracellular | 4.1.3.4 | NFA_RS23160 | -
MNXR2982_i: acetyl-CoA:acetoacetyl-CoA C-acetyltransferase (thioester-hydrolysing, carboxymethyl-forming) | H(+) + CoA + (3S)-3-hydroxy-3-methylglutaryl-CoA(5-) <-> acetoacetyl-CoA(4-) + H2O + acetyl-CoA(4-) | intracellular | 2.3.3.10, 4.1.3.5 | NFA_RS11115 | -
MNXR341_i: Acetyl-CoA:acetyl-CoA C-acetyltransferase | CoA + acetoacetyl-CoA(4-) <-> 2 acetyl-CoA(4-) | intracellular | 2.3.1.16, 2.3.1.9 | NFA_RS05470 or NFA_RS01465 or NFA_RS17025 or NFA_RS23975 or NFA_RS02475 or NFA_RS02630 or NFA_RS02650 or NFA_RS27040 or NFA_RS27115 | -
MNXR59581_i: (E)-Glutaconate CoA-transferase | H(+) + 2-hydroxyglutarate(2-) + acetyl-CoA(4-) <-> acetate + 2-Hydroxyglutaryl-CoA | intracellular | 2.8.3.12 | NFA_RS17565 or NFA_RS17570 | -
MNXR4175_i: Acetyl-CoA:formate C-acetyltransferase | CoA + pyruvate <-> acetyl-CoA(4-) + formate | intracellular | 1.97.1.4, 2.3.1.54 | pdhA or NFA_RS05175 or NFA_RS05180 or aceE or NFA_RS24880 or lpdA or NFA_RS04900 | -
MNXR56605_i: pyruvate:ferredoxin 2-oxidoreductase (CoA-acetylating) | H(+) + CO(2) + reduced ferredoxin + acetyl-CoA(4-) <-> CoA + oxidized ferredoxin + pyruvate | intracellular | 1.2.7.-, 1.2.7.1 | pdhA or NFA_RS05175 or NFA_RS05180 or aceE or NFA_RS24880 or lpdA or NFA_RS04900 | -
MNXR392_i: pyruvate:pyruvate acetaldehydetransferase (decarboxylating) | H(+) + 2 pyruvate <-> CO(2) + 2-acetyllactate | intracellular | 2.2.1.6, 4.1.3.18 | NFA_RS15010 or ilvN or NFA_RS21020 | -
MNXR31600_i: L-glutamate 1-carboxy-lyase (4-aminobutanoate-forming) | H(+) + L-glutamate <-> CO(2) + 4-aminobutanoate | intracellular | 4.1.1.15, 4.1.1.19 | NFA_RS17675 | -
MNXR302_i: Acetoacetate:CoA ligase (AMP-forming) | diphosphate(3-) + acetoacetyl-CoA(4-) + AMP <-> CoA + acetoacetate + ATP | intracellular | 6.2.1.16 | NFA_RS14330 or NFA_RS24990 | -
MNXR4909_i: Succinate-semialdehyde:NAD+ oxidoreductase | 2 H(+) + NADH(2-) + succinate(2-) <-> 4-oxobutanoate + H2O + NAD(+) | intracellular | 1.2.1.16, 1.2.1.24 | NFA_RS13420 or NFA_RS13870 or NFA_RS17155 or NFA_RS22370 or NFA_RS23130 or NFA_RS24785 | -
MNXR5668_i: (R,R)-Butane-2,3-diol:NAD+ oxidoreductase | H(+) + NADH(2-) + (R)-acetoin <-> (R,R)-butane-2,3-diol + NAD(+) | intracellular | 1.1.1.4 | NFA_RS15360 | -
MNXR9072_i: (R)-Acetoin:NAD+ oxidoreductase | H(+) + NADH(2-) + butane-2,3-dione <-> (R)-acetoin + NAD(+) | intracellular | 1.1.1.303, 1.1.1.4, 1.1.1.5 | NFA_RS15360 | -
MNXR36007_i: R04254 | CoA + poly(3-hydroxybutyrate) <-> (R)-3-hydroxybutanoyl-CoA(4-) | intracellular | 2.3.1.- | NFA_RS22675 | -
MNXR35686_i: Succinate:ubiquinone oxidoreductase | succinate(2-) + Ubiquinone <-> Ubiquinol + fumarate(2-) | intracellular | 1.3.5.1 | NFA_RS27805 or NFA_RS27810 or NFA_RS04800 or sdhA or NFA_RS04810 or sdhC | -
MNXR3385_i: Maleate cis-trans-isomerase | fumarate(2-) <-> maleate(2-) | intracellular | 5.2.1.1 | NFA_RS11020 | -

Genes: NFA_RS12260, NFA_RS10940, NFA_RS11395, NFA_RS12520, NFA_RS12800, NFA_RS12830, NFA_RS16880, NFA_RS17000, NFA_RS17695, NFA_RS19100, NFA_RS20240, NFA_RS02235, NFA_RS22275, NFA_RS26455, NFA_RS12420, NFA_RS01470, NFA_RS10305, NFA_RS10850, NFA_RS19175, NFA_RS25935, NFA_RS05265, NFA_RS05275, NFA_RS16160, NFA_RS16870, NFA_RS01945, NFA_RS21305, NFA_RS02435, NFA_RS24855, NFA_RS02595, NFA_RS02685, NFA_RS26435, NFA_RS27035, NFA_RS03425, NFA_RS05470, NFA_RS01465, NFA_RS17025, NFA_RS23975, NFA_RS02475, NFA_RS02630, NFA_RS02650, NFA_RS27040, NFA_RS27115, NFA_RS11115, NFA_RS23160, NFA_RS14335, NFA_RS13420, NFA_RS13870, NFA_RS17155, NFA_RS22370, NFA_RS23130, NFA_RS24785, NFA_RS17675, NFA_RS15010, ilvN, NFA_RS21020, NFA_RS14330, NFA_RS24990, NFA_RS22675, NFA_RS16570, NFA_RS02355, NFA_RS11385, NFA_RS15355, NFA_RS11020, NFA_RS15360, NFA_RS17565, NFA_RS17570, pdhA, NFA_RS05175, NFA_RS05180, aceE, NFA_RS24880, lpdA, NFA_RS04900, NFA_RS27805, NFA_RS27810, NFA_RS04800, sdhA, NFA_RS04810, sdhC